ModelinRefCondition (SystemsBioinformatics/cbmpy): Urea cycle and metabolism of amino groups
Organism: Synechocystis sp. PCC 6803
8 reactions and 9 genes.

reaction | equation | compartment | EC | gene rule | PMID
ACOTA: acetylornithine transaminase | N2-Acetyl-L-ornithine + 2-Oxoglutarate <-> L-Glutamate + N-Acetyl-L-glutamate 5-semialdehyde | cytosol | 2.6.1.11 | slr1022 | -
AGPR: N-acetyl-g-glutamyl-phosphate reductase | NADP+ + Phosphate + N-Acetyl-L-glutamate 5-semialdehyde <-> H+ + NADPH + N-Acetyl-L-glutamyl 5-phosphate | cytosol | 1.2.1.38 | sll0080 | -
ORNTACr: ornithine transacetylase reversible | L-Glutamate + N2-Acetyl-L-ornithine <-> N-Acetyl-L-glutamate + Ornithine | cytosol | 2.3.1.35 | (sll1883) or (slr1653) | -
ACGK: acetylglutamate kinase | ATP + N-Acetyl-L-glutamate -> ADP + N-Acetyl-L-glutamyl 5-phosphate | cytosol | 2.7.2.8 | slr1898 | -
ACGS: N-acetylglutamate synthase | Acetyl-CoA + L-Glutamate -> H+ + N-Acetyl-L-glutamate + CoA | cytosol | 2.3.1.35 | sll1883 | -
GLU5K: glutamate 5-kinase | ATP + L-Glutamate -> ADP + L-Glutamate 5-phosphate | cytosol | 2.7.2.11 | slr2035 | -
G5SD: glutamate-5-semialdehyde dehydrogenase | H+ + NADPH + L-Glutamate 5-phosphate -> NADP+ + Phosphate + L-Glutamate 5-semialdehyde | cytosol | 1.2.1.41 | (sll0373) or (sll0461) | -
ABTA: 4-aminobutyrate transaminase | 4-Aminobutanoate + 2-Oxoglutarate -> L-Glutamate + Succinic semialdehyde | cytosol | 2.6.1.19 | (slr1022) or (sll0017) | -

Genes: slr1022, sll0373, sll0461, sll1883, slr1653, sll0017, sll0080, slr1898, slr2035